One subsystem of Lactobacillus plantarum strain DSM 2601 (Tjmoutinho/Lactobacillus), a genome-scale metabolic model of Lactiplantibacillus plantarum: 4 reactions and 6 genes.
The model file names no subsystems; reactions are grouped by the subsystem or pathway that their identifiers have in BiGG, VMH, KEGG or MetaCyc, so a group may be only a fragment of its pathway.

1. Palmitoyl-CoA:retinol O-acyltransferase, EC 2.3.1.76
   Palmitoyl-CoA + Retinol ⇌ CoA + Retinol palmitate  (cytosol)
   Genes: 1590_._345_._peg_._1564

2. Acyl-CoA:retinol O-acyltransferase, EC 2.3.1.76
   Retinol + Acyl-CoA ⇌ CoA + H+ + Retinyl ester  (cytosol)
   Genes: 1590_._345_._peg_._1564

3. Retinol:NAD+ oxidoreductase, EC 1.1.1.1, 1.1.1.105
   NAD + Retinol ⇌ NADH + H+ + Retinal  (cytosol)
   Genes: 1590_._345_._peg_._1940 or 1590_._345_._peg_._195 or 1590_._345_._peg_._2099 or 1590_._345_._peg_._2468 or 1590_._345_._peg_._2900

4. Palmitoyl-CoA:retinol O-acyltransferase, EC 2.3.1.76
   Palmitoyl-CoA + 11-cis-Retinol ⇌ CoA + 11-cis-Retinyl palmitate  (cytosol)
   Genes: 1590_._345_._peg_._1564

Subsystem: Retinol metabolism